One subsystem of reduced_model (LewisLabUCSD/iCHO3K), a genome-scale metabolic model of an organism or community that the file does not name: 25 reactions.

1. N-acetylneuraminate nuclear import
   N-acetylneuraminate [cytosol] → N-acetylneuraminate [nucleus]

2. ATP diffusion in nucleus
   ATP(4-) [cytosol] ⇌ ATP(4-) [nucleus]

3. CMP-Sia nuclear export
   CMP-N-acetyl-beta-neuraminate(2-) [nucleus] → CMP-N-acetyl-beta-neuraminate(2-) [cytosol]

4. CTP diffusion in nucleus
   CTP [cytosol] ⇌ CTP [nucleus]

5. dIDP nuclear transport
   dIDP; 2'-deoxyinosine-5'-diphosphate(3-) [cytosol] ⇌ dIDP; 2'-deoxyinosine-5'-diphosphate(3-) [nucleus]

6. dITP nuclear transport
   dITP(4-) [cytosol] ⇌ dITP(4-) [nucleus]

7. dNAD transport, nuclear trhough pore
   Deamino-NAD+ [cytosol] ⇌ Deamino-NAD+ [nucleus]

8. dUDP nuclear transport
   dUDP [cytosol] ⇌ dUDP [nucleus]

9. dUMP nuclear transport
   dUMP [cytosol] ⇌ dUMP [nucleus]

10. hydrogen peroxide nuclear transport
   Hydrogen peroxide [cytosol] ⇌ Hydrogen peroxide [nucleus]

11. H2O transport, nuclear
   H2O [nucleus] ⇌ H2O [cytosol]

12. IDP nuclear transport
   IDP(3-) [cytosol] ⇌ IDP(3-) [nucleus]

13. ITP nuclear transport
   ITP(3-) [cytosol] ⇌ ITP(3-) [nucleus]

14. inositol 1,4-bisphosphate nuclear transport (diffusion)
   (1R,2R,3R,4R,5R,6S)-2,3,5,6-tetrahydroxy-4-(phosphonatooxy)cyclohexyl phosphate [cytosol] ⇌ (1R,2R,3R,4R,5R,6S)-2,3,5,6-tetrahydroxy-4-(phosphonatooxy)cyclohexyl phosphate [nucleus]

15. inositol 1-phosphate nuclear transport (diffusion)
   1D-myo-inositol 1-phosphate(2-) [cytosol] ⇌ 1D-myo-inositol 1-phosphate(2-) [nucleus]

16. inositol hexakisphosphate nuclear transport (diffusion)
   myo-inositol hexakisphosphate(12-) [cytosol] ⇌ myo-inositol hexakisphosphate(12-) [nucleus]

17. NAD transport, nuclear through pores
   NAD(1-) [nucleus] ⇌ NAD(1-) [cytosol]

18. NICRNT transport, nuclear trhough pore
   Nicotinate D-ribonucleotide [cytosol] ⇌ Nicotinate D-ribonucleotide [nucleus]

19. NMN transport, nuclear trhough pore
   NMN(-) [cytosol] ⇌ NMN(-) [nucleus]

20. superoxide anion transport via diffusion (nucleus)
   superoxide [cytosol] ⇌ superoxide [nucleus]

21. O2 nuclear transport
   O2 [cytosol] ⇌ O2 [nucleus]

22. phosphatidate transport, nuclear
   phosphatidate(2-) [cytosol] ⇌ phosphatidate(2-) [nucleus]

23. phosphatidylinositol nuclear transport (diffusion)
   1-phosphatidyl-1D-myo-inositol(1-) [cytosol] ⇌ 1-phosphatidyl-1D-myo-inositol(1-) [nucleus]

24. phosphate transport, nuclear
   hydrogenphosphate [nucleus] ⇌ hydrogenphosphate [cytosol]

25. 5-diphosphatidylinositol pentakisphosphate nuclear transport (diffusion)
   5-diphospho-1D-myo-inositol pentakisphosphate(13-) [cytosol] ⇌ 5-diphospho-1D-myo-inositol pentakisphosphate(13-) [nucleus]

Subsystem: TRANSPORT, NUCLEAR